Roseibacterium-elongatum (paromita98/RECONSTRUCTION-OF-GENOME-SCALE-METABOLIC-MODEL): starch degradation III
Organism: Roseicyclus elongatus
8 reactions and 3 genes.

1. D-Ribose 1,5-phosphomutase (rxn00778_c0), EC 5.4.2.2, 2.7.5.1
   Ribose 1-phosphate <-> ribose-5-phosphate  (cytosol)
   Genes: NZ_CP004372_1_2192197_2190839 or NZ_CP004372_1_3513180_3512005

2. alpha-D-Hexose 1-phosphate 1,6-phosphomutase (rxn02379_c0), EC 5.4.2.2, 2.7.5.1
   alpha-D-Hexose 1-phosphate <-> alpha-D-Hexose 6-phosphate  (cytosol)
   Genes: NZ_CP004372_1_2192197_2190839

3. 1,4-alpha-D-Glucan:orthophosphate alpha-D-glucosyltransferase (rxn06096_c0), EC 2.4.1.1
   Phosphate + Starch -> Glucose-1-phosphate + Amylose  (cytosol)
   Genes: NZ_CP004372_1_2122445_2124262

4. alpha-D-Glucose 1-phosphate 1,6-phosphomutase (rxn00704_c0), EC 5.4.2.2, 2.7.5.1
   Glucose-1-phosphate <-> D-glucose-6-phosphate  (cytosol)
   Genes: NZ_CP004372_1_2192197_2190839

5. glycogen phosphorylase (rxn10363_c0), EC 2.4.1.1
   Phosphate + branching glycogen <-> Glucose-1-phosphate + glycogen(n-1)branch  (cytosol)
   Genes: NZ_CP004372_1_2122445_2124262

6. alpha-D-glucose 1,6-phosphomutase (rxn12204_c0), EC 5.4.2.2, 2.7.5.1
   Glucose-1-phosphate <-> beta-D-Glucose 6-phosphate  (cytosol)
   Genes: NZ_CP004372_1_2192197_2190839

7. D-Ribose 1,5-phosphomutase (rxn15115_c0), EC 5.4.2.2, 2.7.5.1
   Ribose 1-phosphate <-> alpha-D-Ribose 5-phosphate  (cytosol)
   Genes: NZ_CP004372_1_2192197_2190839 or NZ_CP004372_1_3513180_3512005

8. R06185 (rxn15594_c0), EC 2.4.1.1
   Phosphate + Dextrin -> Glucose-1-phosphate + Amylose  (cytosol)
   Genes: NZ_CP004372_1_2122445_2124262

Genes: NZ_CP004372_1_2192197_2190839, NZ_CP004372_1_3513180_3512005, NZ_CP004372_1_2122445_2124262